Nucleotide sugar metabolism in Streptococcus mutans NCTC 11060
Subsystem of AGORA2 Streptococcus mutans NCTC 11060, a genome-scale metabolic model of Streptococcus mutans NCTC 11060, version 2.01. It holds 3 reactions and 8 genes.

reaction | equation | compartment | EC | gene rule | PMID
Glucose-1-Phosphate Thymidylyltransferase | dTTP + D-Glucose 1-phosphate + proton => dTDP-glucose(2-) + Diphosphate | cytosol | 2.7.7.24 | WP_002312973.1 or D821_RS03160 | -
DTDPglucose 4, 6-Dehydratase | dTDP-glucose(2-) => dTDP-4-dehydro-6-deoxy-alpha-D-glucose(2-) + Water | cytosol | 4.2.1.46 | D821_RS03170 or WP_002312970.1 | -
ATP:D-ribose-5-phosphate 1-phosphotransferase | ATP + alpha-D-Ribose 5-phosphate <=> ADP + proton + D-Ribose 1,5-bisphosphate | cytosol | - | D821_RS04710 or D821_RS04810 or WP_002264272.1_B or WP_002264272.1_A | -